AUG25_reduced_model_CF_ZeLa_P4_Bio148 (LewisLabUCSD/iCHO3K): TRANSPORT, MITOCHONDRIAL (part 1 of 2)
Organism: an organism or community that the file does not name
285 reactions and 63 genes.

reaction | equation | compartment | EC | gene rule | PMID
3-methyl-2-oxobutanoate mitochondrial transport via proton symport | H+ [cytosol] + 3-methyl-2-oxobutanoate [cytosol] ⇌ H+ [mitochondrion] + 3-methyl-2-oxobutanoate [mitochondrion] | several | - | - | -
3-Methyl-2-oxopentanoate mitochondrial transport via proton symport | H+ [cytosol] + (s)-3-methyl-2-oxopentanoate [cytosol] ⇌ H+ [mitochondrion] + (s)-3-methyl-2-oxopentanoate [mitochondrion] | several | - | - | -
4-methyl-2-oxopentanoate mitochondrial transport via proton symport | H+ [cytosol] + 4-methyl-2-oxopentanoate [cytosol] ⇌ H+ [mitochondrion] + 4-methyl-2-oxopentanoate [mitochondrion] | several | - | - | -
Transport of 5, 8, 11, 14, 17-Eicosapentenoic Acid, Mitochondrial | H+ [cytosol] + 5,8,11,14,17-eicosapentenoic acid [mitochondrion] → H+ [mitochondrion] + 5,8,11,14,17-eicosapentenoic acid [cytosol] | several | - | Ucp1 | -
Acetoacetate mitochondrial transport via H+ symport | H+ [cytosol] + acetoacetate [cytosol] ⇌ H+ [mitochondrion] + acetoacetate [mitochondrion] | several | - | Slc16a1 | -
acetaldehyde mitochondrial diffusion | acetaldehyde [mitochondrion] ⇌ acetaldehyde [cytosol] | several | - | - | -
acetone mitochondrial transport via proton symport | H+ [cytosol] + Acetone [cytosol] ⇌ H+ [mitochondrion] + Acetone [mitochondrion] | several | - | Slc16a1 | -
O-acetylcarnintine transport into mitochondria via diffusion | o acetylcarnitine c9h17no4 [cytosol] → o acetylcarnitine c9h17no4 [mitochondrion] | several | - | Slc25a20 | -
Mitochondrial Carrier (Mc) Tcdb:2.A.29.8.3 | o acetylcarnitine c9h17no4 [cytosol] + l-carnitine [mitochondrion] ⇌ o acetylcarnitine c9h17no4 [mitochondrion] + l-carnitine [cytosol] | several | - | Slc25a20 | -
HMR 2603 | l-carnitine [cytosol] + Lauroylcarnitine [mitochondrion] ⇌ l-carnitine [mitochondrion] + Lauroylcarnitine [cytosol] | several | - | Slc25a20 | -
L-carnitine transport out of mitochondria via diffusion | l-carnitine [mitochondrion] → l-carnitine [cytosol] | several | - | Slc25a20 | -
HMR_2606 | l-carnitine [cytosol] + tridecanoylcarnitine [mitochondrion] ⇌ l-carnitine [mitochondrion] + tridecanoylcarnitine [cytosol] | several | - | Slc25a20 | -
Carnitine O-Acetyltransferase | CoA + Lauroylcarnitine ⇌ l-carnitine + dodecanoyl-coa (n-c12:0coa) | mitochondrion | - | Crat or Cpt2 | -
Carnitine O-Acetyltransferase | CoA + tridecanoylcarnitine ⇌ l-carnitine + tridecanoyl coenzyme a | mitochondrion | - | Crat or Cpt2 | -
HMR 2609 | l-carnitine [cytosol] + tetradecanoylcarnitine [mitochondrion] ⇌ l-carnitine [mitochondrion] + tetradecanoylcarnitine [cytosol] | several | - | Slc25a20 | -
Carnitine O-Acetyltransferase | 2 H+ + l-carnitine + 9e-tetradecenoyl coenzyme a ⇌ CoA + tetradecanoylcarnitine | mitochondrion | - | Crat or Cpt2 | -
HMR_2616 | l-carnitine [cytosol] + tetradecenoylcarnitine(7) [mitochondrion] ⇌ l-carnitine [mitochondrion] + tetradecenoylcarnitine(7) [cytosol] | several | - | Slc25a20 | -
Carnitine O-Acetyltransferase | l-carnitine + cis-7-tetradecenoyl-CoA ⇌ CoA + tetradecenoylcarnitine(7) | mitochondrion | - | Crat or Cpt2 | -
HMR 2621 | l-carnitine [cytosol] + tetradecenoylcarnitine(9) [mitochondrion] ⇌ l-carnitine [mitochondrion] + tetradecenoylcarnitine(9) [cytosol] | several | - | Slc25a20 | -
Carnitine O-Acetyltransferase | l-carnitine + (5Z)-tetradecenoyl-CoA(4-) ⇌ CoA + tetradecenoylcarnitine(9) | mitochondrion | - | Crat or Cpt2 | -
HMR 2624 | l-carnitine [cytosol] + pendtadenoyl carnitine [mitochondrion] ⇌ l-carnitine [mitochondrion] + pendtadenoyl carnitine [cytosol] | several | - | Slc25a20 | -
HMR 2634 | l-carnitine [cytosol] + trans-hexadec-2-enoyl carnitine [mitochondrion] ⇌ l-carnitine [mitochondrion] + trans-hexadec-2-enoyl carnitine [cytosol] | several | - | Slc25a20 | -
Carnitine O-Acetyltransferase | l-carnitine + 7z-hexadecenoyl coenzyme a ⇌ CoA + trans-hexadec-2-enoyl carnitine | mitochondrion | - | Crat or Cpt2 | -
HMR 2644 | l-carnitine [cytosol] + heptadecanoyl carnitine [mitochondrion] ⇌ l-carnitine [mitochondrion] + heptadecanoyl carnitine [cytosol] | several | - | Slc25a20 | -
HMR_2655 | l-carnitine [cytosol] + stearoylcarnitine [mitochondrion] ⇌ l-carnitine [mitochondrion] + stearoylcarnitine [cytosol] | several | - | Slc25a20 | -
Carnitine O-Acetyltransferase | l-carnitine + 13z-octadecenoyl coenzyme a ⇌ CoA + octadecenoyl carnitine | mitochondrion | - | Crat or Cpt2 | -
Mitochondrial Carrier (Mc) Tcdb:2.A.29.8.3 | l-carnitine [mitochondrion] + octadecenoyl carnitine [cytosol] ⇌ l-carnitine [cytosol] + octadecenoyl carnitine [mitochondrion] | several | - | Slc25a20 | -
HMR 2661 | l-carnitine [cytosol] + Vaccenyl carnitine [mitochondrion] ⇌ l-carnitine [mitochondrion] + Vaccenyl carnitine [cytosol] | several | - | Slc25a20 | -
Carnitine O-Acetyltransferase | CoA + Vaccenyl carnitine ⇌ l-carnitine + cis-vaccenoyl CoA | mitochondrion | - | Crat or Cpt2 | -
HMR 2667 | l-carnitine [mitochondrion] + elaidic carnitine [cytosol] ⇌ l-carnitine [cytosol] + elaidic carnitine [mitochondrion] | several | - | Slc25a20 | -
HMR 2670 | l-carnitine [cytosol] + octadecenoylcarnitine(11) [mitochondrion] ⇌ l-carnitine [mitochondrion] + octadecenoylcarnitine(11) [cytosol] | several | - | Slc25a20 | -
Carnitine O-Acetyltransferase | l-carnitine + 9e-octadecenoic acid ⇌ CoA + elaidic carnitine | mitochondrion | - | Crat or Cpt2 | -
Carnitine O-Acetyltransferase | l-carnitine + (7Z)-octadecenoyl-CoA ⇌ CoA + octadecenoylcarnitine(11) | mitochondrion | - | Crat or Cpt2 | -
HMR 2673 | l-carnitine [mitochondrion] + linoelaidyl carnitine [cytosol] ⇌ l-carnitine [cytosol] + linoelaidyl carnitine [mitochondrion] | several | - | Slc25a20 | -
HMR 2676 | l-carnitine [cytosol] + nonadecanoylcarnitine [mitochondrion] ⇌ l-carnitine [mitochondrion] + nonadecanoylcarnitine [cytosol] | several | - | Slc25a20 | -
Carnitine O-Acetyltransferase | CoA + nonadecanoylcarnitine ⇌ l-carnitine + nonadecanoyl coenzyme a | mitochondrion | - | Crat or Cpt2 | -
HMR 2679 | l-carnitine [cytosol] + arachidyl carnitine [mitochondrion] ⇌ l-carnitine [mitochondrion] + arachidyl carnitine [cytosol] | several | - | Slc25a20 | -
HMR 2682 | l-carnitine [cytosol] + eicosenoylcarnitine(7) [mitochondrion] ⇌ l-carnitine [mitochondrion] + eicosenoylcarnitine(7) [cytosol] | several | - | Slc25a20 | -
Carnitine O-Acetyltransferase | l-carnitine + 13z-eicosenoyl coenzyme a ⇌ CoA + eicosenoylcarnitine(7) | mitochondrion | - | Crat or Cpt2 | -
HMR 2685 | l-carnitine [cytosol] + eicosenoylcarnitine(9) [mitochondrion] ⇌ l-carnitine [mitochondrion] + eicosenoylcarnitine(9) [cytosol] | several | - | Slc25a20 | -
Carnitine O-Acetyltransferase | l-carnitine + 11z-eicosenoyl coenzyme a ⇌ CoA + eicosenoylcarnitine(9) | mitochondrion | - | Crat or Cpt2 | -
HMR 2688 | l-carnitine [cytosol] + eicosenoylcarnitine(11) [mitochondrion] ⇌ l-carnitine [mitochondrion] + eicosenoylcarnitine(11) [cytosol] | several | - | Slc25a20 | -
Carnitine O-Acetyltransferase | l-carnitine + 9z-eicosenoyl coenzyme a ⇌ CoA + eicosenoylcarnitine(11) | mitochondrion | - | Crat or Cpt2 | -
HMR 2691 | l-carnitine [mitochondrion] + 8z,11z-eicosadienoylcarnitine [cytosol] ⇌ l-carnitine [cytosol] + 8z,11z-eicosadienoylcarnitine [mitochondrion] | several | - | Slc25a20 | -
Carnitine O-Acetyltransferase | l-carnitine + 8z,11z-eicosadienoyl coenzyme a ⇌ CoA + 8z,11z-eicosadienoylcarnitine | mitochondrion | - | Crat or Cpt2 | -
HMR 2695 | l-carnitine [mitochondrion] + 5z,8z,11z-eicosatrienoylcarnitine [cytosol] ⇌ l-carnitine [cytosol] + 5z,8z,11z-eicosatrienoylcarnitine [mitochondrion] | several | - | Slc25a20 | -
Carnitine O-Acetyltransferase | l-carnitine + 5z,8z,11z-eicosatrienoyl coenzyme a ⇌ CoA + 5z,8z,11z-eicosatrienoylcarnitine | mitochondrion | - | Crat or Cpt2 | -
HMR 2700 | l-carnitine [cytosol] + heneicosanoylcarnitine [mitochondrion] ⇌ l-carnitine [mitochondrion] + heneicosanoylcarnitine [cytosol] | several | - | Slc25a20 | -
Carnitine O-Acetyltransferase | CoA + heneicosanoylcarnitine ⇌ l-carnitine + heneicosanoyl coenzyme a | mitochondrion | - | Crat or Cpt2 | -
HMR 2703 | l-carnitine [cytosol] + docosanoylcarnitine [mitochondrion] ⇌ l-carnitine [mitochondrion] + docosanoylcarnitine [cytosol] | several | - | Slc25a20 | -
Carnitine O-Acetyltransferase | CoA + docosanoylcarnitine ⇌ l-carnitine + docosanoyl coenzyme a | mitochondrion | - | Crat or Cpt2 | -
HMR 2706 | l-carnitine [cytosol] + docosenoylcarnitine [mitochondrion] ⇌ l-carnitine [mitochondrion] + docosenoylcarnitine [cytosol] | several | - | Slc25a20 | -
Carnitine O-Acetyltransferase | l-carnitine + Docosenoyl-CoA ⇌ CoA + docosenoylcarnitine | mitochondrion | - | Crat or Cpt2 | -
HMR 2709 | l-carnitine [cytosol] + docosenoylcarnitine(11) [mitochondrion] ⇌ l-carnitine [mitochondrion] + docosenoylcarnitine(11) [cytosol] | several | - | Slc25a20 | -
Carnitine O-Acetyltransferase | l-carnitine + 11z-docosenoyl coenzyme a ⇌ CoA + docosenoylcarnitine(11) | mitochondrion | - | Crat or Cpt2 | -
HMR 2712 | l-carnitine [cytosol] + octadecatrienoylcarnitine [mitochondrion] ⇌ l-carnitine [mitochondrion] + octadecatrienoylcarnitine [cytosol] | several | - | Slc25a20 | -
Carnitine O-Acetyltransferase | CoA + octadecatrienoylcarnitine ⇌ l-carnitine + (9Z,12Z,15Z-Octadecatrienoyl) coenzyme A | mitochondrion | - | Crat or Cpt2 | -
HMR 2715 | l-carnitine [mitochondrion] + stearidonyl carnitine [cytosol] ⇌ l-carnitine [cytosol] + stearidonyl carnitine [mitochondrion] | several | - | Slc25a20 | -
HMR 2718 | l-carnitine [mitochondrion] + eicosatetranoyl carnitine [cytosol] ⇌ l-carnitine [cytosol] + eicosatetranoyl carnitine [mitochondrion] | several | - | Slc25a20 | -
HMR 2722 | l-carnitine [mitochondrion] + O-timnodonyl-L-carnitine [cytosol] ⇌ l-carnitine [cytosol] + O-timnodonyl-L-carnitine [mitochondrion] | several | - | Slc25a20 | -
HMR 2727 | l-carnitine [mitochondrion] + clupanodonyl carnitine [cytosol] ⇌ l-carnitine [cytosol] + clupanodonyl carnitine [mitochondrion] | several | - | Slc25a20 | -
HMR 2731 | l-carnitine [cytosol] + cervonyl carnitine [mitochondrion] ⇌ l-carnitine [mitochondrion] + cervonyl carnitine [cytosol] | several | - | Slc25a20 | -
HMR 2734 | l-carnitine [mitochondrion] + 11z,14z,17z-eicosatrienoylcarnitine [cytosol] ⇌ l-carnitine [cytosol] + 11z,14z,17z-eicosatrienoylcarnitine [mitochondrion] | several | - | Slc25a20 | -
Carnitine O-Acetyltransferase | l-carnitine + 11z,14z,17z-eicosatrienoyl coenzyme a ⇌ CoA + 11z,14z,17z-eicosatrienoylcarnitine | mitochondrion | - | Crat or Cpt2 | -
HMR 2737 | l-carnitine [mitochondrion] + 13z,16z,19z-docosatrienoylcarnitine [cytosol] ⇌ l-carnitine [cytosol] + 13z,16z,19z-docosatrienoylcarnitine [mitochondrion] | several | - | Slc25a20 | -
Carnitine O-Acetyltransferase | l-carnitine + 13z,16z,19z-docosatrienoyl coenzyme a ⇌ CoA + 13z,16z,19z-docosatrienoylcarnitine | mitochondrion | - | Crat or Cpt2 | -
HMR 2740 | l-carnitine [mitochondrion] + 10z,13z,16z,19z-docosatetraenoylcarnitine [cytosol] ⇌ l-carnitine [cytosol] + 10z,13z,16z,19z-docosatetraenoylcarnitine [mitochondrion] | several | - | Slc25a20 | -
Carnitine O-Acetyltransferase | l-carnitine + 10z,13z,16z,19z-docosatetraenoyl coenzyme a ⇌ CoA + 10z,13z,16z,19z-docosatetraenoylcarnitine | mitochondrion | - | Crat or Cpt2 | -
HMR_2744 | l-carnitine [cytosol] + linoleyl carnitine [mitochondrion] ⇌ l-carnitine [mitochondrion] + linoleyl carnitine [cytosol] | several | - | Slc25a20 | -
HMR_2748 | l-carnitine [cytosol] + gamma-linolenyl carnitine [mitochondrion] ⇌ l-carnitine [mitochondrion] + gamma-linolenyl carnitine [cytosol] | several | - | Slc25a20 | -
HMR 2753 | l-carnitine [cytosol] + O-dihomo-gamma-linolenyl-L-carnitine [mitochondrion] ⇌ l-carnitine [mitochondrion] + O-dihomo-gamma-linolenyl-L-carnitine [cytosol] | several | - | Slc25a20 | -
HMR 2757 | l-carnitine [cytosol] + c20:4 carnitine [mitochondrion] ⇌ l-carnitine [mitochondrion] + c20:4 carnitine [cytosol] | several | - | Slc25a20 | -
HMR 2760 | l-carnitine [cytosol] + Docosa-4,7,10,13,16-pentaenoyl carnitine [mitochondrion] ⇌ l-carnitine [mitochondrion] + Docosa-4,7,10,13,16-pentaenoyl carnitine [cytosol] | several | - | Slc25a20 | -
HMR 2775 | l-carnitine [mitochondrion] + 10z,13z,16z-docosatrienoylcarnitine [cytosol] ⇌ l-carnitine [cytosol] + 10z,13z,16z-docosatrienoylcarnitine [mitochondrion] | several | - | Slc25a20 | -
Carnitine O-Acetyltransferase | l-carnitine + 10z,13z,16z-docosatrienoyl coenzyme a ⇌ CoA + 10z,13z,16z-docosatrienoylcarnitine | mitochondrion | - | Crat or Cpt2 | -
carnitine/acyl carnitine translocase, peroxisome | l-carnitine [cytosol] + c20:4 carnitine [peroxisome] → l-carnitine [peroxisome] + c20:4 carnitine [cytosol] | several | - | - | -
Mitochondrial Carrier (Mc) Tcdb:2.A.29.8.3 | l-carnitine [mitochondrion] + octanoyl carnitine [cytosol] ⇌ l-carnitine [cytosol] + octanoyl carnitine [mitochondrion] | several | - | Slc25a20 | -
Mitochondrial Carrier (Mc) Tcdb:2.A.29.8.3 | l-carnitine [mitochondrion] + L-Palmitoylcarnitine [cytosol] ⇌ l-carnitine [cytosol] + L-Palmitoylcarnitine [mitochondrion] | several | - | Slc25a20 | -
Mitochondrial Carrier (Mc) Tcdb:2.A.29.8.3 | l-carnitine [mitochondrion] + propionyl-carnitine [cytosol] ⇌ l-carnitine [cytosol] + propionyl-carnitine [mitochondrion] | several | - | Slc25a20 | -
Mitochondrial Carrier (Mc) Tcdb:2.A.29.8.3 | butyryl carnitine [cytosol] + l-carnitine [mitochondrion] ⇌ l-carnitine [cytosol] + butyryl carnitine [mitochondrion] | several | - | Slc25a20 | -
acetate mitochondrial transport via proton symport | H+ [cytosol] + acetate [cytosol] ⇌ H+ [mitochondrion] + acetate [mitochondrion] | several | - | Slc16a1 | -
adenosine facilated transport in mitochondria | adenosine [cytosol] ⇌ adenosine [mitochondrion] | several | - | LOC100754792 | -
diffusion of S-Adenosyl-L-homocysteine | s-adenosyl-l-homocysteine [mitochondrion] ⇌ s-adenosyl-l-homocysteine [cytosol] | several | - | - | -
S-Adenosyl-L-methionine reversible transport, mitochondrial | s-adenosyl-l-methionine [cytosol] + s-adenosyl-l-homocysteine [mitochondrion] ⇌ s-adenosyl-l-homocysteine [cytosol] + s-adenosyl-l-methionine [mitochondrion] | several | - | Slc25a26 | -
diffusion of S-Adenosyl-L-methionine | s-adenosyl-l-methionine [cytosol] ⇌ s-adenosyl-l-methionine [mitochondrion] | several | - | Slc25a26 | -
L-asparagine transport, mitochondrial | l-asparagine [cytosol] → l-asparagine [mitochondrion] | several | - | - | -
ADP/ATP transporter, mitochondrial | adp c10h12n5o10p2 [cytosol] + atp c10h12n5o13p3 [mitochondrion] → atp c10h12n5o13p3 [cytosol] + adp c10h12n5o10p2 [mitochondrion] | several | 2.7.4.6 | Slc25a31 or Slc25a5 or Slc25a4 or Slc25a42 or LOC100761654 | -
(R)-3-Hydroxybutanoate mitochondrial transport via H+ symport | H+ [cytosol] + (r)-3-hydroxybutanoate [cytosol] ⇌ H+ [mitochondrion] + (r)-3-hydroxybutanoate [mitochondrion] | several | - | - | -
Butyrate mitochondrial transport via proton symport, reversible | H+ [cytosol] + butyrate (n-c4:0) [cytosol] ⇌ H+ [mitochondrion] + butyrate (n-c4:0) [mitochondrion] | several | - | Slc16a1 | -
choline transport via diffusion (cytosol to mitochondria) | H+ [mitochondrion] + choline c5h14no [cytosol] ⇌ H+ [cytosol] + choline c5h14no [mitochondrion] | several | - | Slc44a1 | -
cholesterol intracellular transport | chsterol c [lysosome] ⇌ chsterol c [mitochondrion] | several | - | Stard3 | -
cholesterol intracellular transport | chsterol c [endoplasmic reticulum] ⇌ chsterol c [mitochondrion] | several | - | Stard3 | -
cholesterol intracellular transport | chsterol c [cytosol] ⇌ chsterol c [mitochondrion] | several | - | Stard3 | -
CTP diffusion in mitochondrion | ctp c9h12n3o14p3 [cytosol] ⇌ ctp c9h12n3o14p3 [mitochondrion] | several | - | Slc25a36 | -
cytidine facilated transport in mitochondria | cytidine [cytosol] ⇌ cytidine [mitochondrion] | several | - | LOC100754792 | -
diacylglycerol mitochondrion transport | Diacylglycerol [cytosol] → Diacylglycerol [mitochondrion] | several | - | LOC100765800 or LOC100766093 | -
deoxycytidine facilated transport in mitochondria | deoxycytidine [cytosol] ⇌ deoxycytidine [mitochondrion] | several | - | LOC100754792 | -
lipid, flip-flop intracellular transport | all trans decaprenyl diphosphate [cytosol] ⇌ all trans decaprenyl diphosphate [mitochondrion] | several | - | - | -
D-lactate transport, mitochondrial | H+ [cytosol] + (r)-lactate [cytosol] ⇌ H+ [mitochondrion] + (r)-lactate [mitochondrion] | several | - | Slc16a1 | -
dATP transport via ADP antiport | adp c10h12n5o10p2 [mitochondrion] + datp c10h12n5o12p3 [cytosol] → adp c10h12n5o10p2 [cytosol] + datp c10h12n5o12p3 [mitochondrion] | several | - | Slc25a19 | -
dATP transport via ATP antiport | atp c10h12n5o13p3 [mitochondrion] + datp c10h12n5o12p3 [cytosol] → atp c10h12n5o13p3 [cytosol] + datp c10h12n5o12p3 [mitochondrion] | several | - | Slc25a19 | -
dUTP transport via ADP antiport | adp c10h12n5o10p2 [mitochondrion] + dutp c9h11n2o14p3 [cytosol] → adp c10h12n5o10p2 [cytosol] + dutp c9h11n2o14p3 [mitochondrion] | several | - | Slc25a19 | -
dUTP transport via ATP antiport | atp c10h12n5o13p3 [mitochondrion] + dutp c9h11n2o14p3 [cytosol] → atp c10h12n5o13p3 [cytosol] + dutp c9h11n2o14p3 [mitochondrion] | several | - | Slc25a19 | -
dTTP transport via ATP antiport | atp c10h12n5o13p3 [mitochondrion] + dttp c10h13n2o14p3 [cytosol] → atp c10h12n5o13p3 [cytosol] + dttp c10h13n2o14p3 [mitochondrion] | several | - | Slc25a19 | -
dTTP transport via ADP antiport | adp c10h12n5o10p2 [mitochondrion] + dttp c10h13n2o14p3 [cytosol] → adp c10h12n5o10p2 [cytosol] + dttp c10h13n2o14p3 [mitochondrion] | several | - | Slc25a19 | -
dCTP transport via ADP antiport | adp c10h12n5o10p2 [mitochondrion] + dctp c9h12n3o13p3 [cytosol] → adp c10h12n5o10p2 [cytosol] + dctp c9h12n3o13p3 [mitochondrion] | several | - | Slc25a19 | -
dCTP transport via ATP antiport | atp c10h12n5o13p3 [mitochondrion] + dctp c9h12n3o13p3 [cytosol] → atp c10h12n5o13p3 [cytosol] + dctp c9h12n3o13p3 [mitochondrion] | several | - | Slc25a19 | -
dGTP transport via ATP antiport | atp c10h12n5o13p3 [mitochondrion] + dgtp c10h12n5o13p3 [cytosol] → atp c10h12n5o13p3 [cytosol] + dgtp c10h12n5o13p3 [mitochondrion] | several | - | Slc25a19 | -
dGTP transport via ADP antiport | adp c10h12n5o10p2 [mitochondrion] + dgtp c10h12n5o13p3 [cytosol] → adp c10h12n5o10p2 [cytosol] + dgtp c10h12n5o13p3 [mitochondrion] | several | - | Slc25a19 | -
iron (II) transport | H+ [cytosol] + iron (fe2+) [cytosol] → H+ [mitochondrion] + iron (fe2+) [mitochondrion] | several | - | Slc25a37 or Slc25a28 | -
formate mitochondrial transport | formate [mitochondrion] ⇌ formate [cytosol] | several | - | - | -
Fumarate:sulfite antiport, mitochondrial | fumarate [cytosol] + sulfite [mitochondrion] ⇌ sulfite [cytosol] + fumarate [mitochondrion] | several | - | Slc25a10 | -
Fumarate:sulfate antiport, mitochondrial | fumarate [cytosol] + sulfate [mitochondrion] ⇌ sulfate [cytosol] + fumarate [mitochondrion] | several | - | Slc25a10 | -
fumarate transport, mitochondrial | fumarate [cytosol] + phosphate [mitochondrion] ⇌ phosphate [cytosol] + fumarate [mitochondrion] | several | - | Slc25a10 | -
Fumarate:thiosulfate antiport, mitochondrial | fumarate [cytosol] + thiosulfate [mitochondrion] ⇌ fumarate [mitochondrion] + thiosulfate [cytosol] | several | - | Slc25a10 | -
Dicarboxylate/tricarboxylate carrier (fum:succ), mitochondrial | fumarate [cytosol] + succinate [mitochondrion] ⇌ succinate [cytosol] + fumarate [mitochondrion] | several | - | Slc25a10 | -
Dicarboxylate/tricarboxylate carrier (fum:mal-L), mitochondrial | fumarate [cytosol] + (s)-malate(2-) [mitochondrion] ⇌ (s)-malate(2-) [cytosol] + fumarate [mitochondrion] | several | - | Slc25a10 | -
alpha-ketoglutarate/malate transporter | 2-oxoglutarate [mitochondrion] + (s)-malate(2-) [cytosol] ⇌ 2-oxoglutarate [cytosol] + (s)-malate(2-) [mitochondrion] | several | - | Slc25a11 or Slc25a10 | -
Mitochondrial Carrier (MC) TCDB:2.A.29.7.2 | 2-oxoglutarate [cytosol] + cis-aconitate [mitochondrion] ⇌ 2-oxoglutarate [mitochondrion] + cis-aconitate [cytosol] | several | - | Slc25a1 | -
Mitochondrial Carrier (MC) TCDB:2.A.29.7.2 | cis-aconitate [cytosol] + citrate [mitochondrion] ⇌ citrate [cytosol] + cis-aconitate [mitochondrion] | several | - | Slc25a1 | -
Mitochondrial Carrier (MC) TCDB:2.A.29.7.2 | cis-aconitate [cytosol] + isocitrate [mitochondrion] ⇌ cis-aconitate [mitochondrion] + isocitrate [cytosol] | several | - | Slc25a1 | -
Mitochondrial Carrier (MC) TCDB:2.A.29.7.2 | cis-aconitate [mitochondrion] + (s)-malate(2-) [cytosol] ⇌ cis-aconitate [cytosol] + (s)-malate(2-) [mitochondrion] | several | - | Slc25a1 | -
Mitochondrial Carrier (MC) TCDB:2.A.29.7.2 | cis-aconitate [mitochondrion] + oxalate [cytosol] ⇌ cis-aconitate [cytosol] + oxalate [mitochondrion] | several | - | Slc25a1 | -
Mitochondrial Carrier (MC) TCDB:2.A.29.7.2 | cis-aconitate [mitochondrion] + phosphoenolpyruvate [cytosol] ⇌ cis-aconitate [cytosol] + phosphoenolpyruvate [mitochondrion] | several | - | Slc25a1 | -
Mitochondrial Carrier (MC) TCDB:2.A.29.7.2 | succinate [cytosol] + cis-aconitate [mitochondrion] ⇌ succinate [mitochondrion] + cis-aconitate [cytosol] | several | - | Slc25a1 | -
succinate transport, mitochondrial | succinate [cytosol] + phosphate [mitochondrion] ⇌ phosphate [cytosol] + succinate [mitochondrion] | several | - | Slc25a10 | -
Dicarboxylate/tricarboxylate carrier (akg:succ), mitochondrial | 2-oxoglutarate [cytosol] + succinate [mitochondrion] ⇌ 2-oxoglutarate [mitochondrion] + succinate [cytosol] | several | - | Slc25a10 | -
Mitochondrial Carrier (MC) TCDB:2.A.29.7.2 | 2-oxoglutarate [cytosol] + citrate [mitochondrion] ⇌ 2-oxoglutarate [mitochondrion] + citrate [cytosol] | several | - | Slc25a1 | -
Mitochondrial Carrier (MC) TCDB:2.A.29.7.2 | 2-oxoglutarate [cytosol] + cis-aconitate(3-); (1z)-prop-1-ene-1,2,3-tricarboxylat [mitochondrion] ⇌ 2-oxoglutarate [mitochondrion] + cis-aconitate(3-); (1z)-prop-1-ene-1,2,3-tricarboxylat [cytosol] | several | - | Slc25a1 | -
Mitochondrial Carrier (MC) TCDB:2.A.29.7.2 | citrate [mitochondrion] + cis-aconitate(3-); (1z)-prop-1-ene-1,2,3-tricarboxylat [cytosol] ⇌ citrate [cytosol] + cis-aconitate(3-); (1z)-prop-1-ene-1,2,3-tricarboxylat [mitochondrion] | several | - | Slc25a1 | -
Mitochondrial Carrier (MC) TCDB:2.A.29.7.2 | succinate [cytosol] + cis-aconitate(3-); (1z)-prop-1-ene-1,2,3-tricarboxylat [mitochondrion] ⇌ succinate [mitochondrion] + cis-aconitate(3-); (1z)-prop-1-ene-1,2,3-tricarboxylat [cytosol] | several | - | Slc25a1 | -
Mitochondrial Carrier (MC) TCDB:2.A.29.7.2 | (s)-malate(2-) [cytosol] + cis-aconitate(3-); (1z)-prop-1-ene-1,2,3-tricarboxylat [mitochondrion] ⇌ (s)-malate(2-) [mitochondrion] + cis-aconitate(3-); (1z)-prop-1-ene-1,2,3-tricarboxylat [cytosol] | several | - | Slc25a1 | -
Mitochondrial Carrier (MC) TCDB:2.A.29.7.2 | oxalate [cytosol] + cis-aconitate(3-); (1z)-prop-1-ene-1,2,3-tricarboxylat [mitochondrion] ⇌ oxalate [mitochondrion] + cis-aconitate(3-); (1z)-prop-1-ene-1,2,3-tricarboxylat [cytosol] | several | - | Slc25a1 | -
Mitochondrial Carrier (MC) TCDB:2.A.29.7.2 | H+ [cytosol] + 2-oxoglutarate [mitochondrion] + cis-aconitate(3-); (1z)-prop-1-ene-1,2,3-tricarboxylat [cytosol] → H+ [mitochondrion] + 2-oxoglutarate [cytosol] + cis-aconitate(3-); (1z)-prop-1-ene-1,2,3-tricarboxylat [mitochondrion] | several | - | Slc25a1 | -
Mitochondrial Carrier (MC) TCDB:2.A.29.7.2 | phosphoenolpyruvate [cytosol] + cis-aconitate(3-); (1z)-prop-1-ene-1,2,3-tricarboxylat [mitochondrion] ⇌ phosphoenolpyruvate [mitochondrion] + cis-aconitate(3-); (1z)-prop-1-ene-1,2,3-tricarboxylat [cytosol] | several | - | Slc25a1 | -
Mitochondrial Carrier (MC) TCDB:2.A.29.7.2 | H+ [cytosol] + succinate [mitochondrion] + cis-aconitate(3-); (1z)-prop-1-ene-1,2,3-tricarboxylat [cytosol] → H+ [mitochondrion] + succinate [cytosol] + cis-aconitate(3-); (1z)-prop-1-ene-1,2,3-tricarboxylat [mitochondrion] | several | - | Slc25a1 | -
Mitochondrial Carrier (MC) TCDB:2.A.29.2.2 | succinate [cytosol] + sulfate [mitochondrion] ⇌ succinate [mitochondrion] + sulfate [cytosol] | several | - | Slc25a10 | -
Malate:sulfate antiport, mitochondrial | sulfate [mitochondrion] + (s)-malate(2-) [cytosol] ⇌ sulfate [cytosol] + (s)-malate(2-) [mitochondrion] | several | - | Slc25a10 | -
citrate transport, mitochondrial | citrate [cytosol] + (s)-malate(2-) [mitochondrion] ⇌ citrate [mitochondrion] + (s)-malate(2-) [cytosol] | several | - | Slc25a1 | -
citrate transport, mitochondrial | citrate [cytosol] + phosphoenolpyruvate [mitochondrion] ⇌ citrate [mitochondrion] + phosphoenolpyruvate [cytosol] | several | - | Slc25a1 | -
Citrate/succinate carrier, mitochondrial | succinate [mitochondrion] + citrate [cytosol] ⇌ succinate [cytosol] + citrate [mitochondrion] | several | - | Slc25a1 | -